Phosphatidylcholine Biosynthesis PC(15:0/15:0) (SMP0080487, PW081503)

Organism: Bos taurus
Category: Metabolite Pathway / Metabolic
Propagated by homology from SMP0014276

Summary
Phosphatidylcholines (PC) are a class of phospholipids that incorporate a phosphocholine headgroup into a diacylglycerol backbone. They are the most abundant phospholipid in eukaryotic cell membranes and has both structural and signalling roles. In eukaryotes, there exist two phosphatidylcholine biosynthesis pathways: the Kennedy pathway and the methylation pathway. The Kennedy pathway begins with the direct phosphorylation of free choline into phosphocholine followed by conversion into CDP-choline and subsequently phosphatidylcholine. It is the major synthesis route in animals. The methylation pathway involves the 3 successive methylations of phosphatidylethanolamine to form phosphatidylcholine. The first reaction of the Kennedy pathway involves the cytosol-localized enzyme choline/ethanolamine kinase catalyzing the conversion of choline into phosphocholine. Second, choline-phosphate cytidylyltransferase, localized to the endoplasmic reticulum membrane, catalyzes the conversion of phosphocholine to CDP-choline. Last, choline/ethanolaminephosphotransferase catalyzes phosphatidylcholine biosynthesis from CDP-choline. It requires either magnesium or manganese ions as cofactors. A parallel Kennedy pathway forms phosphatidylethanolamine from ethanolamine - the only difference being a different enzyme, ethanolamine-phosphate cytidylyltransferase, catalyzing the second step. Phosphatidylethanolamine is also synthesized from phosphatidylserine in the mitochondrial membrane by phosphatidylserine decarboxylase. Phosphatidylethanolamine funnels into the methylation pathway in which phosphatidylethanolamine N-methyltransferase (PEMT) then catalyzes three sequential N-methylation steps to convert phosphatidylethanolamine to phosphatidylcholine. PEMT uses S-adenosyl-L-methionine as a methyl donor.

Reactions
1. PS(15:0/15:0) => Carbon dioxide + PE(15:0/15:0); catalyst: Phosphatidylserine decarboxylase proenzyme, mitochondrial (PISD)
2. Transport: PE(15:0/15:0) [Endoplasmic Reticulum Membrane] => PE(15:0/15:0) [Mitochondrial membrane]
3. Transport: PE(15:0/15:0) [Mitochondrial Inner Membrane] => PE(15:0/15:0) [Mitochondrial membrane]
4. PE(15:0/15:0) + S-Adenosylmethionine => S-Adenosylhomocysteine + PE-NMe(15:0/15:0); catalyst: Phosphatidylethanolamine N-methyltransferase (PEMT)
5. PE-NMe(15:0/15:0) + S-Adenosylmethionine => S-Adenosylhomocysteine + PE-NMe2(15:0/15:0); catalyst: Phosphatidylethanolamine N-methyltransferase (PEMT); EC 2.1.1.71
6. PE-NMe2(15:0/15:0) + S-Adenosylmethionine => S-Adenosylhomocysteine + PC(15:0/15:0); catalyst: Phosphatidylethanolamine N-methyltransferase (PEMT); EC 2.1.1.71
7. Transport: PC(15:0/15:0) [Endoplasmic Reticulum Membrane] => PC(15:0/15:0) [Mitochondrial membrane]
8. Ethanolamine + Adenosine triphosphate => Adenosine diphosphate + Hydrogen Ion + O-Phosphoethanolamine; catalyst: Choline kinase alpha (CHKA); EC 2.7.1.82
9. Cytidine triphosphate + O-Phosphoethanolamine => CDP-Ethanolamine + Pyrophosphate; catalyst: Ethanolamine-phosphate cytidylyltransferase (PCYT2); EC 2.7.7.14
10. CDP-Ethanolamine + DG(15:0/15:0/0:0) => Cytidine monophosphate + PE(15:0/15:0); catalyst: Ethanolaminephosphotransferase 1 (SELENOI)
11. Choline + Adenosine triphosphate => Adenosine diphosphate + Phosphorylcholine; catalyst: Choline kinase alpha (CHKA)
12. Cytidine triphosphate + Phosphorylcholine => CDP-Choline + Pyrophosphate; catalyst: Ethanolamine-phosphate cytidylyltransferase (PCYT2); EC 2.7.7.15
13. CDP-Choline + DG(15:0/15:0/0:0) => Cytidine monophosphate + PC(15:0/15:0) + Hydrogen Ion; catalyst: Ethanolaminephosphotransferase 1 (SELENOI)

Proteins
Phosphatidylethanolamine N-methyltransferase (PEMT, Q7YRH6); Phosphatidylserine decarboxylase proenzyme, mitochondrial (PISD, Q58DH2); Ethanolamine-phosphate cytidylyltransferase (PCYT2, Q5EA75); Choline kinase alpha (CHKA, F1MI39); Ethanolaminephosphotransferase 1 (SELENOI, Q17QM4)

Metabolites
Adenosine diphosphate; Adenosine triphosphate; CDP-Choline; CDP-Ethanolamine; Carbon dioxide; Choline; Cytidine monophosphate; Cytidine triphosphate; DG(15:0/15:0/0:0); Ethanolamine; Hydrogen Ion; O-Phosphoethanolamine; PC(15:0/15:0); PE(15:0/15:0); PE-NMe(15:0/15:0); PE-NMe2(15:0/15:0); PS(15:0/15:0); Phosphorylcholine; Pyrophosphate; S-Adenosylhomocysteine; S-Adenosylmethionine

References
PMID 16305752, PMID 19393038, PMID 6859873